Cardiolipin Biosynthesis CL(i-13:0/i-24:0/i-22:0/i-17:0) (SMP0060805, PW061755)

Organism: Homo sapiens
Category: Disease

Summary:
Cardiolipin (CL) is an important component of the inner mitochondrial membrane where it constitutes about 20% of the total lipid composition. It is essential for the optimal function of numerous enzymes that are involved in mitochondrial energy metabolism. (Wikipedia) Cardiolipin biosynthesis occurs mainly in the mitochondria, but there also exists an alternative synthesis route for CDP-diacylglycerol that takes place in the endoplasmic reticulum. This second route may supplement this pathway. All membrane-localized enzymes are coloured dark green in the image. First, dihydroxyacetone phosphate (or glycerone phosphate) from glycolysis is used by the cytosolic enzyme glycerol-3-phosphate dehydrogenase [NAD(+)] to synthesize sn-glycerol 3-phosphate. Second, the mitochondrial outer membrane enzyme glycerol-3-phosphate acyltransferase esterifies an acyl-group to the sn-1 position of sn-glycerol 3-phosphate to form 1-acyl-sn-glycerol 3-phosphate (lysophosphatidic acid or LPA). Third, the enzyme 1-acyl-sn-glycerol-3-phosphate acyltransferase converts LPA into phosphatidic acid (PA or 1,2-diacyl-sn-glycerol 3-phosphate) by esterifying an acyl-group to the sn-2 position of the glycerol backbone. PA is then transferred to the inner mitochondrial membrane to continue cardiolipin synthesis. Fourth, magnesium-dependent phosphatidate cytidylyltransferase catalyzes the conversion of PA into CDP-diacylglycerol. Fifth, CDP-diacylglycerol--glycerol-3-phosphate 3-phosphatidyltransferase synthesizes phosphatidylglycerophosphate (PGP). Sixth, phosphatidylglycerophosphatase and protein-tyrosine phosphatase dephosphorylates PGP to form phosphatidylglycerol (PG). Last, cardiolipin synthase catalyzes the synthesis of cardiolipin by transferring a phosphatidyl group from a second CDP-diacylglycerol to PG. It requires a divalent metal cation cofactor. Newly synthesized cardiolipins undergo remodeling, a process carried out by the enzyme tafazzin. A mutated tafazzin gene disrupts this post-synthetic remodeling and causes Barth syndrome (BTHS), an X-linked human disease (PMID: 16973164). BTHS patients seem to lack acyl specificity and consequently, many potential cardiolipin species can exist (PMID: 16226238).

Reactions and transport:
1. NADH + Dihydroxyacetone phosphate + Hydrogen Ion => NAD + Glycerol 3-phosphate; enzyme: Glycerol-3-phosphate dehydrogenase [NAD(+)], cytoplasmic (GPD1)
2. Isotridecanoyl-CoA + Glycerol 3-phosphate => Coenzyme A + LPA(i-13:0/0:0); enzyme: Glycerol-3-phosphate acyltransferase 1, mitochondrial (GPAM)
3. Isotetracosanoyl-CoA + LPA(i-13:0/0:0) => Coenzyme A + PA(i-13:0/i-24:0); enzyme: 1-acyl-sn-glycerol-3-phosphate acyltransferase epsilon (AGPAT5)
4. Cytidine triphosphate + PA(i-13:0/i-24:0) => CDP-DG(i-13:0/i-24:0) + Pyrophosphate; enzyme: Phosphatidate cytidylyltransferase 2 (CDS2); EC 2.7.7.41
5. CDP-DG(i-13:0/i-24:0) + Glycerol 3-phosphate => Cytidine monophosphate + PGP(i-13:0/i-24:0); enzyme: CDP-diacylglycerol--glycerol-3-phosphate 3-phosphatidyltransferase, mitochondrial (PGS1); EC 2.7.8.5
6. Water + PGP(i-13:0/i-24:0) => PG(i-13:0/i-24:0) + Phosphate; enzyme: Phosphatidylglycerophosphatase and protein-tyrosine phosphatase 1 (PTPMT1)
7. CDP-DG(i-22:0/i-17:0) + PG(i-13:0/i-24:0) => Cytidine monophosphate + CL(i-13:0/i-24:0/i-22:0/i-17:0); enzyme: Cardiolipin synthase (CRLS1)

Linked pathways:
Glycolysis via Dihydroxyacetone phosphate

Proteins:
Phosphatidate cytidylyltransferase 2 (CDS2, O95674); Cardiolipin synthase (CRLS1, Q9UJA2); CDP-diacylglycerol--glycerol-3-phosphate 3-phosphatidyltransferase, mitochondrial (PGS1, Q32NB8); Glycerol-3-phosphate acyltransferase 1, mitochondrial (GPAM, Q9HCL2); Glycerol-3-phosphate dehydrogenase [NAD(+)], cytoplasmic (GPD1, P21695); Phosphatidylglycerophosphatase and protein-tyrosine phosphatase 1 (PTPMT1, Q8WUK0); 1-acyl-sn-glycerol-3-phosphate acyltransferase epsilon (AGPAT5, Q9NUQ2)

Metabolites:
CDP-DG(i-13:0/i-24:0); CDP-DG(i-22:0/i-17:0); CL(i-13:0/i-24:0/i-22:0/i-17:0); Coenzyme A; Cytidine monophosphate; Cytidine triphosphate; Dihydroxyacetone phosphate; Glycerol 3-phosphate; Hydrogen Ion; Isotetracosanoyl-CoA; Isotridecanoyl-CoA; LPA(i-13:0/0:0); NAD; NADH; PA(i-13:0/i-24:0); PG(i-13:0/i-24:0); PGP(i-13:0/i-24:0); Phosphate; Pyrophosphate; Water

References:
PMID 16678169, PMID 21173190, PMID 22409430, PMID 18238778, PMID 16460752, PMID 24549054, PMID 7772607, PMID 14702039, PMID 17974005